A KEGG organism pathway
Organism: Salvia splendens (scarlet sage) (Eukaryotes > Plants > Eudicots > Mint family)
Derived from the reference map by orthology, which does not show that the pathway is active here.

## Reaction sequence 1
(1) Nitrate => Nitrite. Nitrite + NAD+ + H2O <=> Nitrate + NADH + H+ (R00794, EC 1.7.1.1, 1.7.1.2). Catalysed by nitrate reductase (NAD(P)H): 121779804, 121782505, 121786517, 121811379. Alternatively: Nitrite + NADP+ + H2O <=> Nitrate + NADPH + H+ (R00796, EC 1.7.1.2, 1.7.1.3). Catalysed by nitrate reductase (NAD(P)H): 121779804, 121782505, 121786517, 121811379.
(2) Nitrite => Ammonia. Ammonia + 2 H2O + 6 Oxidized ferredoxin <=> Nitrite + 6 Reduced ferredoxin + 6 H+ (R00790, EC 1.7.7.1). Catalysed by ferredoxin-nitrite reductase: 121755884, 121756864, 121805322.

The pathway described above: Nitrogen cycle - Salvia splendens (scarlet sage)
KEGG pathway sspl01310
Class: Pathway map

This map is essentially the same as map00910 Nitrogen metabolism, but an emphasis here is how chemical compounds are transformed as a biogeochemical cycle and how different microorganisms are involved in specific transformation processes represented by KEGG module M numbers. They include: nitrogen fixation of converting atmospheric nitrogen to ammonia by diazotrophs, such as Rhizobium and Klebsiella, nitrification or oxidation of ammonia to nitrite and nitrate by denitrifying bacteria, such as Nitrosospira, denitrification or reduction of nitrate ultimately to molecular nitrogen by denitrifying bacteria, such as Pseudomonas, dissimilatory nitrate reduction from nitrate to ammonia by many bacteria including Enterobacteria, and annamox or anaerobic ammonium oxidation for conversion of nitrite and ammonium ion directly to molecular nitrogen by certain Planctomycetota. In the nitrogen cycle, eukaryotes are involved only in the energy-consuming assimilatory nitrate reduction. More details of organism groups responsible for each transformation step can be viewed from Taxonomy mapping.

## Modules complete in this genome
Assimilatory nitrate reduction, nitrate => ammonia (M00531)
